ecoli_k12_genome (kshitijtandon/fisabio-gapseq-workshop): adenosylcobalamin biosynthesis from adenosylcobinamide-GDP I
Organism: an organism or community that the file does not name
6 reactions and 3 genes.

1. Nicotinate-nucleotide:dimethylbenzimidazole phospho-D-ribosyltransferase (rxn02897_c0), EC 2.4.2.21
   Nicotinate ribonucleotide + Dimethylbenzimidazole <=> H+ + Niacin + alpha-Ribazole 5'-phosphate  (cytosol)
   Genes: NP_416495.1
   KEGG R04148; MetaNetX MNXR101979

2. alpha-ribazole 5-phosphate phosphatase (rxn03150_c0), EC 3.1.3.73
   H2O + alpha-Ribazole 5'-phosphate => Phosphate + alpha-Ribazole  (cytosol)
   Genes: NP_415171.1
   KEGG R04594; MetaNetX MNXR104116

3. Adenosylcobalamin 5'-phosphate synthase (rxn03538_c0), EC 2.7.8.26
   alpha-Ribazole + Adenosylcobinamide-GDP <=> H+ + GMP + Calomide  (cytosol)
   Genes: NP_416496.1
   KEGG R05223; MetaNetX MNXR95469

4. Nicotinate-nucleotide 5-hydroxybenzimidazole phosphoribosyltransferase (rxn10582_c0), EC 2.4.2.21
   Nicotinate ribonucleotide + 5-hydroxybenzimidazole => H+ + Niacin + N1-(5-Phospho-alpha-D-ribosyl)-5-hydroxybenzimidazole  (cytosol)
   Genes: NP_416495.1

5. adenosylcobinamide-GDP ribazoletransferase (rxn46006_c0), EC 2.7.8.26
   Adenosylcobinamide-GDP + N1-(5-Phospho-alpha-D-ribosyl)-5-hydroxybenzimidazole => H+ + GMP + Coalpha-[alpha-(5-hydroxybenzimidazolyl)]-Cobeta-adenosylcobamide 5'-phosphate  (cytosol)
   Genes: NP_416496.1

6. adenosylcobalamin/?-ribazole phosphatase (rxn48494_c0), EC 3.1.3.73
   H2O + Coalpha-[alpha-(5-hydroxybenzimidazolyl)]-Cobeta-adenosylcobamide 5'-phosphate => Phosphate + Coalpha-[alpha-(5-hydroxybenzimidazolyl)]-Cobeta-adenosylcobamide  (cytosol)
   Genes: NP_415171.1

Genes: NP_416495.1, NP_415171.1, NP_416496.1